Citrate cycle (TCA cycle) in an organism or community that the file does not name
Subsystem of Eubacterium rectale (franciscozorrilla/Chalmers-iGEM2018), a genome-scale metabolic model of an organism or community that the file does not name. It holds 10 reactions.

reaction | equation | compartment | EC | gene rule | PMID
Succinate:CoA ligase (ADP-forming) | ATP + CoA + Succinate <-> ADP + Phosphate + Succinyl-CoA | c_ere | 6.2.1.5 | - | -
2-oxoglutarate synthase (rev) | CO2 + Reduced ferredoxin + Succinyl-CoA <-> 2-Oxoglutarate + CoA + Oxidized ferredoxin + H+ | c_ere | 1.2.7.3 | - | -
pyruvate:ferredoxin 2-oxidoreductase | CoA + Oxidized ferredoxin + Pyruvate <-> Acetyl-CoA + CO2 + Reduced ferredoxin | c_ere | 1.2.7.1 | - | -
(S)-malate hydro-lyase (fumarate-forming) | Fumarate + H2O -> L-Malate | c_ere | 4.2.1.2 | - | -
(S)-malate:NAD+ oxidoreductase | L-Malate + NAD+ <-> H+ + NADH + Oxaloacetate | c_ere | 1.1.1.37 | - | -
pyruvate dehydrogenase | CoA + NAD+ + Pyruvate -> Acetyl-CoA + CO2 + NADH | c_ere | 1.2.7.1 | - | -
citrate hydroxymutase | Citrate <-> Isocitrate | c_ere | 4.2.1.3 | - | -
isocitrate:NAD+ oxidoreductase | NAD+ + Isocitrate -> 2-Oxoglutarate + CO2 + NADH | c_ere | 1.1.1.42 | - | -
pyruvate:carbon-dioxide ligase (ADP-forming) | ATP + CO2 + H2O + Pyruvate -> ADP + Oxaloacetate + Phosphate | c_ere | 6.4.1.1 | - | -
phosphoenolpyruvate carboxylase | CO2 + H2O + Phosphoenolpyruvate -> Oxaloacetate + Phosphate | c_ere | 4.1.1.31 | - | -